Galactose metabolism in Gardnerella vaginalis
Subsystem of 2702.157 (emmamglass/ProbioticsAndWomensHealth), a genome-scale metabolic model of Gardnerella vaginalis. It holds 3 reactions and 5 genes.
The model file names no subsystems; reactions are grouped by the subsystem or pathway that their identifiers have in BiGG, VMH, KEGG or MetaCyc, so a group may be only a fragment of its pathway.
Identifiers like gva:HMPREF0424_1119 are KEGG genes, often of other species, which seem to stand in for this genome's matching genes.

1. 4-epimerase, EC 5.1.3.2
   UDP-glucose ⇌ UDP-galactose  (cytosol)
   Genes: gva:HMPREF0424_1119

2. UDP-D-galactopyranose furanomutase, EC 5.4.99.9
   UDP-galactose ⇌ UDP-D-galacto-1,4-furanose  (cytosol)
   Genes: gva:HMPREF0424_1179 or lacy:A4V08_23345

3. Sucrose Alpha-Glucohydrolase, EC 3.2.1.10, 3.2.1.20, 3.2.1.26
   Sucrose + H2O ⇌ D-Fructose + ALPHA-D-GLUCOSE  (cytosol)
   Genes: gva:HMPREF0424_1332 or gwc:GWCH70_0704

Genes: gva:HMPREF0424_1119, gva:HMPREF0424_1179, lacy:A4V08_23345, gva:HMPREF0424_1332, gwc:GWCH70_0704